iAF987 (lolmomarchal/BMI_206_project): Aromatic Compound degradation
Organism: an organism or community that the file does not name
11 reactions and 19 genes.
The model file names no subsystems; reactions are grouped by the subsystem or pathway that their identifiers have in BiGG, VMH, KEGG or MetaCyc, so a group may be only a fragment of its pathway.

- benzyl alcohol + NAD(1-) <=> benzaldehyde + hydron + NADH(2-) in the cytosol. Benzyl alcohol dehydrogenase (EC 1.1.1.1, 1.1.1.21, 1.1.1.90), encoded by Gmet_2235.
- benzaldehyde + H2O + NAD(1-) <=> benzoate + 2 hydron + NADH(2-) in the cytosol. Benzaldehyde dehydrogenase (EC 1.2.1.28, 1.2.1.29), encoded by Gmet_2131.
- 3-oxopimeloyl-CoA + coenzyme A(4-) <=> acetyl-CoA(4-) + glutaryl-CoA(5-) + 5 hydron in the cytosol. oxopimelylcoa:glutarylcoa acyltransferase (EC 2.3.1, 2.3.1.16), encoded by Gmet_2058.
- 4-hydroxybenzaldehyde + H2O + NAD(1-) <=> 4-hydroxybenzoate + 2 hydron + NADH(2-) in the cytosol. 4-hydroxybenzaldehyde dehydrogenase (EC 1.2.1.28, 1.2.1.64), encoded by Gmet_2131.
- 4-hydroxybenzoate + ATP(4-) + coenzyme A(4-) => 4-hydroxybenzoyl-CoA(4-) + adenosine 5'-monophosphate(2-) + diphosphate(3-) in the cytosol. 4-hydroxybenzoate--coenzyme A ligase (EC 6.2.1.27), encoded by Gmet_2143.
- 4-hydroxybenzoate + succinyl-CoA(5-) <=> 4-hydroxybenzoyl-CoA(4-) + succinate(2-) in the cytosol. succinyl:4-hydroxybenzoate CoA transferase, encoded by Gmet_2142.
- ATP(4-) + H2O + Phenol <=> adenosine 5'-monophosphate(2-) + 2 hydron + phosphate + phenyl phosphate(2-) in the cytosol. Phenylphosphate synthase (EC 2.7.9.-), encoded by Gmet_2100 and Gmet_2101.
- CO2 + H2O + phenyl phosphate(2-) <=> 4-hydroxybenzoate + hydron + phosphate in the cytosol. phenylphosphate carboxylase (EC 6.4.1.-), encoded by Gmet_2102.
- p-cresol [periplasm] <=> p-cresol [extra-organism]. p-cresol transport vis diffusion (extra-organism to periplasm), encoded by Gmet_2127.
- p-hydroxybenzyl alcohol [periplasm] + menaquinone-8 [cytosol] => 4-hydroxybenzaldehyde [periplasm] + menaquinol-8 [cytosol]. p-cresol methylhydroxylase / 4-hydroxybenzyl alcohol dehydrogenase(membrane bound, enzyme), encoded by Gmet_2119 and Gmet_2120 and Gmet_2121 and Gmet_2122 and Gmet_2123 and Gmet_2125 and Gmet_2126.
- Phenol [periplasm] <=> Phenol [extra-organism]. phenol transport via diffusion (extra-organism to periplasm), encoded by Gmet_2107 or Gmet_1832 or Gmet_2727.